Generated by homology with MetaCyc database (JunGeng/Microbiota-D3), a genome-scale metabolic model of Clostridiales bacterium: subsystems with one or two reactions (part 1 of 5)

naphthalene degradation (anaerobic)
1. 2-naphthoyl-CoA reductase
   2-naphthoyl-CoA + A(H2) <=> an oxidized electron carrier + 5,6-dihydro-2-naphthoyl-CoA  (system)
   Genes: WP_008717427.1
   Evidence: PMID 23646996
2. dihydro-2-naphthoyl-CoA reductase
   5,6-dihydro-2-naphthoyl-CoA + A(H2) => an oxidized electron carrier + 5,6,7,8-tetrahydro-2-naphthoyl-CoA  (system)
   Genes: WP_008725791.1 or WP_008726498.1
   Evidence: PMID 23646996

diacylglycerol and triacylglycerol biosynthesis
1. lysophosphatidate acyltransferase;acyl-CoA:1-acyl-sn-glycerol-3-phosphate 2-O-acyltransferase;1-acyl-sn-glycerol-3-phosphate acyltransferase gamma;1-acyl-sn-glycerol-3-phosphate acyltransferase epsilon;1-acyl-sn-glycerol-3-phosphate acyl transferase;1-acyl-sn-glycerol-3-phosphate acyltransferase delta;1-acyl-sn-glycerol-3-phosphate acyltransferase beta;1-acyl-sn-glycero-3-phosphate acyltransferase, EC 2.3.1.51
   ACYL-COA + ACYL-SN-GLYCEROL-3P => coenzyme A + 1-acyl-2-hexadecenoyl-sn-glycero-3-phosphate  (system)
   Genes: WP_008724072.1

hydrogen sulfide biosynthesis II (mammalian)
1. L-cysteine desulfhydrase;L-cysteine desulfidase, EC 4.4.1.1, 4.4.1.28
   L-cysteine + H2O => ammonium + hydrogen sulfide + pyruvate  (system)
   Genes: WP_008719768.1 or WP_008720804.1 or WP_008721107.1 or WP_008723002.1 or WP_008723805.1

L-lactaldehyde degradation (anaerobic)
1. L-1,2-propanediol oxidoreductase;L-lactaldehyde reductase, EC 1.1.1.77
   NAD+ + (S)-propane-1,2-diol <=> (S)-lactaldehyde + NADH + H+  (system)
   Genes: WP_008721404.1 or WP_008721552.1 or WP_008726170.1

GDP-6-deoxy-D-altro-heptose biosynthesis
1. GDP-D-glycero-alpha-D-manno-heptose 4,6-dehydratase;GDP-D-glycero-D-manno-heptose 6-dehydratase
   GDP-D-glycero-alpha-D-manno-heptose => GDP-6-deoxy-4-keto-D-lyxo-heptose + H2O  (system)
   Genes: WP_008726298.1
   Evidence: PMID 23689373, 22787156, 21711244

GDP-6-deoxy-D-manno-heptose biosynthesis
1. GDP-D-glycero-alpha-D-manno-heptose 4,6-dehydratase;GDP-D-glycero-D-manno-heptose 6-dehydratase
   GDP-D-glycero-alpha-D-manno-heptose => GDP-6-deoxy-4-keto-D-lyxo-heptose + H2O  (system)
   Genes: WP_008726298.1
   Evidence: PMID 23689373, 22787156, 21711244

pyruvate fermentation to lactate
1. L-lactate dehydrogenase, EC 1.1.1.27
   (S)-lactate + NAD+ <=> NADH + H+ + pyruvate  (system)
   Genes: WP_025483201.1

CMP-legionaminate biosynthesis I
1. glutamine:fructose-6-phosphate amidotransferase;D-glucosamine-6-phosphate synthase;glutaminemdashfructose-6-phosphate transaminase;glucosamine:fructose-6-phosphate aminotransferase;L-glutaminemdashD-fructose-6-phosphate aminotransferase;glucosamine-fructose-6-phosphate aminotransferase, EC 2.6.1.16
   beta-D-fructofuranose 6-phosphate + L-glutamine <=> D-Glucosamine phosphate + L-glutamate  (system)
   Genes: WP_008718941.1 or WP_008725852.1
2. phosphoglucosamine mutase, EC 5.4.2.10
   D-Glucosamine phosphate <=> alpha-D-glucosamine 1-phosphate  (system)
   Genes: WP_008718942.1 or WP_008720009.1

L-arabinose degradation III
1. L-arabinonate dehydratase;L-arabonate dehydratase, EC 4.2.1.25
   L-arabinonate => 2-dehydro-3-deoxy-L-arabinonate + H2O  (system)
   Genes: WP_008719646.1 or WP_008724296.1 or WP_040380295.1

L-arabinose degradation IV
1. L-arabinonate dehydratase;L-arabonate dehydratase, EC 4.2.1.25
   L-arabinonate => 2-dehydro-3-deoxy-L-arabinonate + H2O  (system)
   Genes: WP_008719646.1 or WP_008724296.1 or WP_040380295.1
2. glyoxylate reductase;glycolate dehydrogenase, EC 1.1.1.26
   glycolate + NAD+ <=> glyoxylate + NADH + H+  (system)
   Genes: WP_008721283.1 or WP_008722062.1 or WP_150846500.1 or WP_150846511.1

butanol and isobutanol biosynthesis (engineered)
1. butanol dehydrogenase;butyraldehyde reductase
   butan-1-ol + NAD+ <=> butan-1-al + NADH + H+  (system)
   Genes: WP_008717305.1 or WP_008717344.1 or WP_008719446.1 or WP_008721288.1 or WP_025484590.1

D-glucosaminate degradation
1. 2-dehydro-3-deoxy-D-gluconate-6-phosphate aldolase;2-keto-3-deoxygluconate 6-phosphate aldolase;2-dehydro-3-deoxy-phosphogluconate aldolase;2-dehydro-3-deoxy-D-gluconate-6-phosphate D-glyceraldehyde-3-phosphate-lyase (pyruvate-forming), EC 4.1.2.55, 4.1.2.14
   2-dehydro-3-deoxy-D-gluconate 6-phosphate => D-glyceraldehyde 3-phosphate + pyruvate  (system)
   Genes: WP_008716701.1 or WP_008724606.1
2. D-glucosaminate PTS permease, EC 2.7.1.203
   2-amino-2-deoxy-D-gluconate + Hpr-pi-phospho-L-histidines => 2-amino-2-deoxy-D-gluconate 6-phosphate + -His-  (system)
   Genes: WP_008719404.1 or WP_008721297.1
   Evidence: PMID 23836865

Entner-Doudoroff shunt
1. 2-dehydro-3-deoxy-D-gluconate-6-phosphate aldolase;2-keto-3-deoxygluconate 6-phosphate aldolase;2-dehydro-3-deoxy-phosphogluconate aldolase;2-dehydro-3-deoxy-D-gluconate-6-phosphate D-glyceraldehyde-3-phosphate-lyase (pyruvate-forming), EC 4.1.2.55, 4.1.2.14
   2-dehydro-3-deoxy-D-gluconate 6-phosphate => D-glyceraldehyde 3-phosphate + pyruvate  (system)
   Genes: WP_008716701.1 or WP_008724606.1

autoinducer AI-2 degradation
1. 3-hydroxy-2,4-pentadione 5-phosphate thiolase, EC 2.3.1.245
   coenzyme A + 3-hydroxy-5-phosphooxypentane-2,4-dione => acetyl-CoA + glycerone phosphate  (system)
   Genes: WP_008719209.1
2. autoinducer-2 kinase, EC 2.7.1.189
   ATP + autoinducer 2 => ADP + (4S)-4-hydroxy-5-phosphooxypentane-2,3-dione + H+  (system)
   Genes: WP_008719220.1

L-gulonate degradation
1. L-gulonate 5-dehydrogenase, EC 1.1.1.380
   L-gulonate + NAD+ => (2S,3S,4S)-2,3,4,6-tetrahydroxy-5-oxohexanoate + NADH + H+  (system)
   Genes: WP_008717222.1 or WP_008719606.1 or WP_008723914.1 or WP_008724332.1 or WP_008724338.1 or WP_008724666.1

bacimethrin and bacimethrin pyrophosphate biosynthesis
1. bacimethrin diphosphokinase
   ATP + bacimethrin => AMP + bacimethrin pyrophosphate + H+  (system)
   Genes: WP_040379912.1
   Evidence: PMID 24654570

L-serine biosynthesis II
1. hydroxypyruvate reductase;hydroxypyruvate oxidoreductase;hydroxypyruvate reductase Me, EC 1.1.1.81
   (R)-glycerate + NAD(P)+ <=> NADH-P-OR-NOP + hydroxypyruvate + H+  (system)
   Genes: WP_008715990.1 or WP_008716085.1 or WP_008719334.1 or WP_008719765.1 or WP_008720874.1 or WP_008721169.1 or WP_040382798.1

[2Fe-2S] iron-sulfur cluster biosynthesis
1. cysteine desulfurase;L-cysteine desulfurase, EC 2.8.1.7
   L-cysteine + -Cys- => L-alanine + 3-disulfanylalanine residue  (system)
   Genes: WP_008716914.1 or WP_008717863.1 or WP_008718511.1 or WP_008722624.1

L-methionine biosynthesis III
1. cob(I)alamin-dependent methionine synthase, EC 2.1.1.13
   5-METHYL-THF-GLU-N + L-homocysteine => L-methionine + H4PteGlun  (system)
   Genes: WP_008716831.1

L-methionine salvage from L-homocysteine
1. cob(I)alamin-dependent methionine synthase, EC 2.1.1.13
   5-METHYL-THF-GLU-N + L-homocysteine => L-methionine + H4PteGlun  (system)
   Genes: WP_008716831.1

L-lysine biosynthesis IV
1. homoisocitrate hydro-lyase;cis-homoaconitate hydratase, EC 4.2.1.36
   (1R,2S)-homoisocitrate <=> cis-homoaconitate + H2O  (system)
   Genes: WP_008718213.1 or WP_025483844.1
2. 2-aminoadipatee:2-oxoglutarate aminotransferase;2-aminoadipate-2-oxoglutarate aminotransferase;L-2-aminoadipate aminotransferase;alpha-aminoadipate aminotransferase, EC 2.6.1.39
   2-oxoglutarate + L-2-aminoadipate <=> 2-oxoadipate + L-glutamate  (system)
   Genes: WP_008717191.1 or WP_008717192.1 or WP_008721707.1

coenzyme B biosynthesis
1. homoisocitrate hydro-lyase;cis-homoaconitate hydratase, EC 4.2.1.36
   (1R,2S)-homoisocitrate <=> cis-homoaconitate + H2O  (system)
   Genes: WP_008718213.1 or WP_025483844.1

fructoselysine and psicoselysine degradation
1. fructoselysine 6-kinase, EC 2.7.1.218
   ATP + N6-(D-fructosyl)-L-lysine => ADP + N6-(6-phospho-D-fructosyl)-L-lysine + H+  (system)
   Genes: WP_008724504.1
2. fructoselysine 3-epimerase, EC 5.1.3.41
   N6-(D-fructosyl)-L-lysine <=> N6-(D-psicosyl)-L-lysine  (system)
   Genes: WP_083795297.1

caffeine degradation III (bacteria, via demethylation)
1. xanthine:NAD+ oxidoreductase;xanthine dehydrogenase, EC 1.17.1.4
   NAD+ + H2O + xanthine <=> NADH + H+ + urate  (system)
   Genes: WP_008717509.1 or WP_008717511.1 or WP_008717897.1 or WP_008720135.1 or WP_008720136.1 or WP_008721465.1 or WP_008721467.1 or WP_008721468.1

guanosine nucleotides degradation I
1. xanthosine nucleosidase, EC 3.2.2.1
   H2O + xanthosine => D-Ribose + xanthine  (system)
   Genes: WP_008719462.1 or WP_008720638.1 or WP_040379490.1
2. xanthine:NAD+ oxidoreductase;xanthine dehydrogenase, EC 1.17.1.4
   NAD+ + H2O + xanthine <=> NADH + H+ + urate  (system)
   Genes: WP_008717509.1 or WP_008717511.1 or WP_008717897.1 or WP_008720135.1 or WP_008720136.1 or WP_008721465.1 or WP_008721467.1 or WP_008721468.1

guanosine nucleotides degradation II
1. guanine deaminase, EC 3.5.4.3
   guanine + H+ + H2O => ammonium + xanthine  (system)
   Genes: WP_008721461.1
2. xanthine:NAD+ oxidoreductase;xanthine dehydrogenase, EC 1.17.1.4
   NAD+ + H2O + xanthine <=> NADH + H+ + urate  (system)
   Genes: WP_008717509.1 or WP_008717511.1 or WP_008717897.1 or WP_008720135.1 or WP_008720136.1 or WP_008721465.1 or WP_008721467.1 or WP_008721468.1

theophylline degradation
1. xanthine:NAD+ oxidoreductase;xanthine dehydrogenase, EC 1.17.1.4
   NAD+ + H2O + xanthine <=> NADH + H+ + urate  (system)
   Genes: WP_008717509.1 or WP_008717511.1 or WP_008717897.1 or WP_008720135.1 or WP_008720136.1 or WP_008721465.1 or WP_008721467.1 or WP_008721468.1

tetrahydromethanopterin biosynthesis
1. dihydropteroate synthase, EC 2.5.1.105
   [1-(2-amino-7-methyl-4-oxo-7,8-dihydro-3H-pteridin-6-yl)]ethyl diphosphate + 4-(beta-D-ribofuranosyl)aminobenzene-5'-phosphate => [1-(2-amino-7-methyl-4-oxo-7,8-dihydro-3H-pteridin-6-yl)]ethyl-4-(beta-D-ribofuranosyl)aminobenzene 5'-phosphate + diphosphate  (system)
   Genes: WP_008721114.1 or WP_008724112.1

3,8-divinyl-chlorophyllide a biosynthesis II (anaerobic)
1. coproporphyrinogen dehydrogenase;coproporphyrinogen III dehydrogenase, EC 1.3.98.3
   coproporphyrinogen III + 2 S-Adenosyl-L-methionine => 2 CO2 + 2 5'-deoxyadenosine + 2 L-methionine + protoporphyrinogen IX  (system)
   Genes: WP_008722722.1 or WP_008723702.1

heme b biosynthesis II (anaerobic)
1. coproporphyrinogen dehydrogenase;coproporphyrinogen III dehydrogenase, EC 1.3.98.3
   coproporphyrinogen III + 2 S-Adenosyl-L-methionine => 2 CO2 + 2 5'-deoxyadenosine + 2 L-methionine + protoporphyrinogen IX  (system)
   Genes: WP_008722722.1 or WP_008723702.1

beta-D-galactosaminyl-(1rarr3)-N-acetyl-alpha-D-galactosamine biosynthesis
1. undecaprenyldiphospho-N-acetylgalactosamine 3-beta-galactosyltransferase
   UDP-alpha-D-galactose + N-acetyl-alpha-D-galactosaminyldiphospho-ditrans,octacis-undecaprenol => beta-D-galactosyl-(1rarr3)-N-acetyl-alpha-D-galactosaminyl-diphospho-ditrans,octacis-undecaprenol + H+ + UDP  (system)
   Genes: WP_008726273.1
   Evidence: PMID 24957618

guanine and guanosine salvage
1. guanosine phosphorylase, EC 2.4.2.15, 2.4.2.1
   guanosine + phosphate <=> guanine + alpha-D-ribose-1-phosphate  (system)
   Genes: WP_008719322.1 or WP_008724002.1 or WP_008725029.1 or WP_008726715.1 or WP_040381820.1
2. guanine phosphoribosyltransferase, EC 2.4.2.8
   guanine + 5-phospho-alpha-D-ribose 1-diphosphate => GMP + diphosphate  (system)
   Genes: WP_025485014.1

guanine and guanosine salvage II
1. guanine phosphoribosyltransferase, EC 2.4.2.8
   guanine + 5-phospho-alpha-D-ribose 1-diphosphate => GMP + diphosphate  (system)
   Genes: WP_025485014.1

6-hydroxymethyl-dihydropterin diphosphate biosynthesis III (Chlamydia)
1. GTP cyclohydrolase II, EC 3.5.4.25
   GTP + 3 H2O => 2,5-diamino-6-(5-phospho-D-ribosylamino)pyrimidin-4(3H)-one + formate + diphosphate + 2 H+  (system)
   Genes: WP_040379883.1

tRNA-uridine 2-thiolation (yeast mitochondria)
1. 5-carboxymethylaminomethyluridineuridine-[tRNA] synthase;5-carboxymethylaminomethyluridine-tRNA synthase
   an oxidized electron carrier + glycine + GTP + (-)CH2H4folate + H2O + a tRNA uridine34 => DIHYDROFOLATE-GLU-N + A(H2) + GDP + 2 H+ + phosphate + 5-carbo-me-ami-me-ur-34-tRNALeu  (system)
   Genes: WP_008723110.1
2. cysteine desulfurase;L-cysteine:[protein cysteine] sulfurtransferase
   L-cysteine + -Cys- => L-alanine + C15812  (system)
   Genes: WP_008716914.1 or WP_008717863.1 or WP_008718511.1 or WP_008722624.1

purine deoxyribonucleosides salvage
1. dGMP kinase;deoxyguanylate kinase, EC 2.7.4.13, 2.7.4.12
   ATP + dGMP <=> ADP + dGDP  (system)
   Genes: WP_008725477.1
2. dGDP kinase, EC 2.7.4.6
   ATP + dGDP => ADP + dGTP  (system)
   Genes: WP_008726443.1

L-tryptophan degradation II (via pyruvate)
1. tryptophanase
   L-tryptophan <=> 2-aminoprop-2-enoate + indole  (system)
   Genes: WP_008723444.1
2. 2-iminopropanoate deaminase, EC 3.5.99.10
   2-iminopropanoate + H2O => ammonium + pyruvate  (system)
   Genes: WP_008716881.1 or WP_008724229.1

methylglyoxal degradation I
1. S-lactoylglutathione hydrolase;glyoxalase II (cytoplasmic);hydroxyacylglutathione hydrolase, EC 3.1.2.6
   (R)-S-lactoylglutathione + H2O => (R)-lactate + glutathione + H+  (system)
   Genes: WP_008723701.1

folate polyglutamylation
1. serine hydroxymethyltransferase;5,10-methylenetetrahydrofolate:glycine hydroxymethyltransferase, EC 2.1.2.1
   L-serine + H4PteGlun <=> glycine + (-)CH2H4folate + H2O  (system)
   Genes: WP_008719357.1
2. formate--tetrahydrofolate ligase;formate:tetrahydrofolate ligase;formyltetrahydrofolate synthetase;formate:tetrahydropteroylpolyglutamate ligase;formate-tetrahydrofolate ligase, EC 6.3.4.3
   ATP + formate + H4PteGlun <=> ADP + FORMYL-THF-GLU-N + phosphate  (system)
   Genes: WP_008716463.1

glycine betaine degradation I
1. serine hydroxymethyltransferase;5,10-methylenetetrahydrofolate:glycine hydroxymethyltransferase, EC 2.1.2.1
   L-serine + H4PteGlun <=> glycine + (-)CH2H4folate + H2O  (system)
   Genes: WP_008719357.1
2. 2-iminopropanoate deaminase, EC 3.5.99.10
   2-iminopropanoate + H2O => ammonium + pyruvate  (system)
   Genes: WP_008716881.1 or WP_008724229.1

glycine betaine degradation II (mammalian)
1. serine hydroxymethyltransferase;5,10-methylenetetrahydrofolate:glycine hydroxymethyltransferase, EC 2.1.2.1
   L-serine + H4PteGlun <=> glycine + (-)CH2H4folate + H2O  (system)
   Genes: WP_008719357.1

glycine biosynthesis I
1. serine hydroxymethyltransferase;5,10-methylenetetrahydrofolate:glycine hydroxymethyltransferase, EC 2.1.2.1
   L-serine + H4PteGlun <=> glycine + (-)CH2H4folate + H2O  (system)
   Genes: WP_008719357.1

photorespiration
1. serine hydroxymethyltransferase;5,10-methylenetetrahydrofolate:glycine hydroxymethyltransferase, EC 2.1.2.1
   L-serine + H4PteGlun <=> glycine + (-)CH2H4folate + H2O  (system)
   Genes: WP_008719357.1
2. gcv system;glycine decarboxylase;glycine cleavage complex
   glycine + NAD+ + H4PteGlun <=> ammonium + CO2 + (-)CH2H4folate + NADH  (system)
   Genes: WP_008723430.1 or WP_008723434.1 or WP_040381994.1

chitobiose degradation
1. monoacetylchitobiose-6-phosphate hydrolase, EC 3.2.1.86
   N-monoacetylchitobiose 6'-phosphate + H2O => GLUM + N-Acetyl-D-glucosamine 6-phosphate  (system)
   Genes: WP_008717227.1 or WP_008717306.1 or WP_008718544.1 or WP_008720155.1

glycerophosphodiester degradation
1. glycerophosphodiester phosphodiesterase;glycerophosphodiesterase;glycerophosphoryl diester phosphodiesterase;phosphatidylglycerol phospholipase C, EC 3.1.4.46
   Glycerophosphodiesters + H2O => Alcohols + sn-glycerol 3-phosphate + H+  (system)
   Genes: WP_008720402.1

glycolate and glyoxylate degradation II
1. glycolate dehydrogenase;glycolate oxidase, EC 1.1.99.14
   an oxidized electron carrier + glycolate => A(H2) + glyoxylate  (system)
   Genes: WP_008721735.1

glycolate and glyoxylate degradation III
1. glycolate dehydrogenase;glycolate oxidase, EC 1.1.99.14
   an oxidized electron carrier + glycolate => A(H2) + glyoxylate  (system)
   Genes: WP_008721735.1

ethylene glycol degradation
1. glycolaldehyde reductase, EC 1.1.1.77
   ethylene glycol + NAD+ <=> glycolaldehyde + NADH + H+  (system)
   Genes: WP_008721552.1

linuron degradation
1. linuron hydrolase
   linuron + H2O => 3,4-dichloroaniline + CO2 + N,O-dimethylhydroxylamine  (system)
   Genes: WP_008717170.1
   Evidence: PMID 23811502

glycerol degradation I
1. glycerol kinase, EC 2.7.1.30
   ATP + glycerol <=> ADP + sn-glycerol 3-phosphate + H+  (system)
   Genes: WP_008720433.1 or WP_008721192.1 or WP_008722736.1 or WP_040381184.1

glycerol degradation II
1. glycerol dehydrogenase, EC 1.1.1.6
   glycerol + NAD+ <=> dihydroxyacetone + NADH + H+  (system)
   Genes: WP_008721753.1

glycerol degradation V
1. glycerol dehydrogenase, EC 1.1.1.6
   glycerol + NAD+ <=> dihydroxyacetone + NADH + H+  (system)
   Genes: WP_008721753.1
2. dihydroxyacetone kinase, EC 2.7.1.121
   dihydroxyacetone + phosphoenolpyruvate => glycerone phosphate + pyruvate  (system)
   Genes: WP_008722746.1 or WP_025482661.1

L-glutamate biosynthesis III
1. glutamate dehydrogenase 1 (NADP-dependent);glutamate dehydrogenase 2 (NADP-dependent);glutamate dehydrogenase (NADP-dependent);L-glutamate:NADP+ oxidoreductase (deaminating), EC 1.4.1.4
   L-glutamate + NADP+ + H2O <=> 2-oxoglutarate + ammonium + NADPH + H+  (system)
   Genes: WP_008723210.1 or WP_025482754.1

nitrate reduction V (assimilatory)
1. glutamate dehydrogenase 1 (NADP-dependent);glutamate dehydrogenase 2 (NADP-dependent);glutamate dehydrogenase (NADP-dependent);L-glutamate:NADP+ oxidoreductase (deaminating), EC 1.4.1.4
   L-glutamate + NADP+ + H2O <=> 2-oxoglutarate + ammonium + NADPH + H+  (system)
   Genes: WP_008723210.1 or WP_025482754.1

nitrate reduction VI (assimilatory)
1. glutamate dehydrogenase 1 (NADP-dependent);glutamate dehydrogenase 2 (NADP-dependent);glutamate dehydrogenase (NADP-dependent);L-glutamate:NADP+ oxidoreductase (deaminating), EC 1.4.1.4
   L-glutamate + NADP+ + H2O <=> 2-oxoglutarate + ammonium + NADPH + H+  (system)
   Genes: WP_008723210.1 or WP_025482754.1
2. nitrate reductase;ferredoxin--nitrate reductase, EC 1.7.7.2
   nitrate + 2 H+ + 2 Reduced-ferredoxins => nitrite + 2 Oxidized-ferredoxins + H2O  (system)
   Genes: WP_008726101.1

L-glutamate biosynthesis IV
1. glutamate synthase (NADH-dependent), EC 1.4.1.14
   2-oxoglutarate + L-glutamine + NADH + H+ => 2 L-glutamate + NAD+  (system)
   Genes: WP_008722819.1 or WP_008722820.1

ammonia assimilation cycle I
1. glutamate synthase (NADH-dependent), EC 1.4.1.14
   2-oxoglutarate + L-glutamine + NADH + H+ => 2 L-glutamate + NAD+  (system)
   Genes: WP_008722819.1 or WP_008722820.1

3,3'-thiodipropanoate degradation
1. acyl-CoA:3-sulfinopropionate CoA-transferase
   ACYL-COA + 3-sulfinopropionate => 3-sulfinopropanoyl-CoA + Carboxylates  (system)
   Genes: WP_008719194.1
   Evidence: PMID 23354747

beta-D-glucuronide and D-glucuronate degradation
1. D-glucuronate isomerase, EC 5.3.1.12
   aldehydo-D-glucuronate <=> (2S,3S,4S)-2,3,4,6-tetrahydroxy-5-oxohexanoate  (system)
   Genes: WP_008716709.1 or WP_008719052.1 or WP_008720023.1

N-acetylglucosamine degradation I
1. glucosamine 6-phosphate isomerase;glucosamine-6-phosphate deaminase, EC 3.5.99.6
   alpha-D-glucosamine 6-phosphate + H2O <=> ammonium + beta-D-fructofuranose 6-phosphate  (system)
   Genes: WP_008726547.1 or WP_040382083.1 or WP_040382210.1
2. N-acetylglucosamine-6-phosphate deacetylase, EC 3.5.1.25
   N-Acetyl-D-glucosamine 6-phosphate + H2O => acetate + D-Glucosamine phosphate  (system)
   Genes: WP_008723008.1 or WP_008723956.1

chitin degradation I (archaea)
1. glucosamine 6-phosphate isomerase;glucosamine-6-phosphate deaminase, EC 3.5.99.6
   alpha-D-glucosamine 6-phosphate + H2O <=> ammonium + beta-D-fructofuranose 6-phosphate  (system)
   Genes: WP_008726547.1 or WP_040382083.1 or WP_040382210.1

chitin derivatives degradation
1. glucosamine 6-phosphate isomerase;glucosamine-6-phosphate deaminase, EC 3.5.99.6
   alpha-D-glucosamine 6-phosphate + H2O <=> ammonium + beta-D-fructofuranose 6-phosphate  (system)
   Genes: WP_008726547.1 or WP_040382083.1 or WP_040382210.1
2. N-acetylglucosamine-6-phosphate deacetylase, EC 3.5.1.25
   N-Acetyl-D-glucosamine 6-phosphate + H2O => acetate + D-Glucosamine phosphate  (system)
   Genes: WP_008723008.1 or WP_008723956.1

phytate degradation I
1. inositol-1-phosphate monophosphatase;myo-inositol 1-phosphate monophosphatase;inositol-1(or 4)-monophosphatase;myo-inositol-1-phosphate monophosphatase;inositol-phosphate phosphatase, EC 3.1.3.25
   1D-myo-inositol 1-monophosphate + H2O => myo-inositol + phosphate  (system)
   Genes: WP_040381842.1
2. myo-inositol-monophosphate phosphohydrolase;inositol monophosphatase, EC 3.1.3.25
   1D-myo-inositol 2-monophosphate + H2O => myo-inositol + phosphate  (system)
   Genes: WP_040381842.1

GDP-glucose biosynthesis
1. glucokinase;alpha-D-glucopyranose 6-kinase;ATP:D-glucose 6-phosphotransferase;hexokinase, EC 2.7.1.1, 2.7.1.2
   ATP + D-Glucose => ADP + D-glucose-6-phosphate + H+  (system)
   Genes: WP_008719635.1 or WP_008720255.1 or WP_008724019.1 or WP_150846423.1 or WP_150846430.1 or WP_150846451.1
2. phosphoglucomutase;alpha-phosphoglucomutase, EC 5.4.2.2
   alpha-D-glucopyranose 1-phosphate <=> D-glucose-6-phosphate  (system)
   Genes: WP_008726195.1 or WP_040382760.1

glucose and glucose-1-phosphate degradation
1. glucokinase;alpha-D-glucopyranose 6-kinase;ATP:D-glucose 6-phosphotransferase;hexokinase, EC 2.7.1.1, 2.7.1.2
   ATP + D-Glucose => ADP + D-glucose-6-phosphate + H+  (system)
   Genes: WP_008719635.1 or WP_008720255.1 or WP_008724019.1 or WP_150846423.1 or WP_150846430.1 or WP_150846451.1
2. phosphoglucomutase;alpha-phosphoglucomutase, EC 5.4.2.2
   alpha-D-glucopyranose 1-phosphate <=> D-glucose-6-phosphate  (system)
   Genes: WP_008726195.1 or WP_040382760.1

glycogen degradation I
1. glucokinase;alpha-D-glucopyranose 6-kinase;ATP:D-glucose 6-phosphotransferase;hexokinase, EC 2.7.1.1, 2.7.1.2
   ATP + D-Glucose => ADP + D-glucose-6-phosphate + H+  (system)
   Genes: WP_008719635.1 or WP_008720255.1 or WP_008724019.1 or WP_150846423.1 or WP_150846430.1 or WP_150846451.1
2. phosphoglucomutase;alpha-phosphoglucomutase, EC 5.4.2.2
   alpha-D-glucopyranose 1-phosphate <=> D-glucose-6-phosphate  (system)
   Genes: WP_008726195.1 or WP_040382760.1

trehalose degradation I (low osmolarity)
1. trehalose-6-phosphate hydrolase, EC 3.2.1.93
   alpha,alpha-trehalose 6-phosphate + H2O => D-glucose-6-phosphate + D-Glucose  (system)
   Genes: WP_008716197.1 or WP_008719996.1 or WP_025486566.1
2. glucokinase;alpha-D-glucopyranose 6-kinase;ATP:D-glucose 6-phosphotransferase;hexokinase, EC 2.7.1.1, 2.7.1.2
   ATP + D-Glucose => ADP + D-glucose-6-phosphate + H+  (system)
   Genes: WP_008719635.1 or WP_008720255.1 or WP_008724019.1 or WP_150846423.1 or WP_150846430.1 or WP_150846451.1

trehalose degradation II (cytosolic)
1. glucokinase;alpha-D-glucopyranose 6-kinase;ATP:D-glucose 6-phosphotransferase;hexokinase, EC 2.7.1.1, 2.7.1.2
   ATP + D-Glucose => ADP + D-glucose-6-phosphate + H+  (system)
   Genes: WP_008719635.1 or WP_008720255.1 or WP_008724019.1 or WP_150846423.1 or WP_150846430.1 or WP_150846451.1

trehalose degradation IV
1. glucokinase;alpha-D-glucopyranose 6-kinase;ATP:D-glucose 6-phosphotransferase;hexokinase, EC 2.7.1.1, 2.7.1.2
   ATP + D-Glucose => ADP + D-glucose-6-phosphate + H+  (system)
   Genes: WP_008719635.1 or WP_008720255.1 or WP_008724019.1 or WP_150846423.1 or WP_150846430.1 or WP_150846451.1

trehalose degradation V
1. glucokinase;alpha-D-glucopyranose 6-kinase;ATP:D-glucose 6-phosphotransferase;hexokinase, EC 2.7.1.1, 2.7.1.2
   ATP + D-Glucose => ADP + D-glucose-6-phosphate + H+  (system)
   Genes: WP_008719635.1 or WP_008720255.1 or WP_008724019.1 or WP_150846423.1 or WP_150846430.1 or WP_150846451.1
2. phosphoglucomutase;alpha-phosphoglucomutase, EC 5.4.2.2
   alpha-D-glucopyranose 1-phosphate <=> D-glucose-6-phosphate  (system)
   Genes: WP_008726195.1 or WP_040382760.1

D-glucarate degradation II
1. D-glucarate dehydratase, EC 4.2.1.40
   D-glucarate => 5-dehydro-4-deoxy-D-glucarate + H2O  (system)
   Genes: WP_008726458.1 or WP_040380140.1 or WP_040382812.1

glycogen biosynthesis I (from ADP-D-Glucose)
1. ADP-glucose pyrophosphorylase;glucose 1-phosphate adenylyltransferase;glucose-1-phosphate adenylyltransferase, EC 2.7.7.27
   ATP + alpha-D-glucopyranose 1-phosphate + H+ => ADP-alpha-D-glucose + diphosphate  (system)
   Genes: WP_008718862.1 or WP_008720661.1 or WP_008720663.1
2. phosphoglucomutase;alpha-phosphoglucomutase, EC 5.4.2.2
   alpha-D-glucopyranose 1-phosphate <=> D-glucose-6-phosphate  (system)
   Genes: WP_008726195.1 or WP_040382760.1

superpathway of glycolysis and the Entner-Doudoroff pathway
1. glucose-6-phosphate dehydrogenase;glucose-6-phosphate 1-dehydrogenase;NADP+-dependent glucose-6-phosphate dehydrogenase, EC 1.1.1.49
   D-glucose-6-phosphate + NADP+ => 6-phospho D-glucono-1,5-lactone + NADPH + H+  (system)
   Genes: WP_040382133.1
2. 6-phosphogluconolactonase, EC 3.1.1.31
   6-phospho D-glucono-1,5-lactone + H2O => D-gluconate 6-phosphate + H+  (system)
   Genes: WP_008726005.1

2-O-alpha-mannosyl-D-glycerate degradation
1. glycerate 2-kinase, EC 2.7.1.165
   ATP + (R)-glycerate => 2-phospho-D-glycerate + ADP + H+  (system)
   Genes: WP_008719354.1

GDP-6-deoxy-D-talose biosynthesis
1. GDP-D-mannose 4,6-dehydratase;GDP-mannose 4,6-dehydratase;GDP-alpha-D-mannose 4,6-dehydratase;GDP-D-mannose dehydratase, EC 4.2.1.47
   GDP-alpha-D-mannose => GDP-4-dehydro-alpha-D-rhamnose + H2O  (system)
   Genes: WP_008726296.1

GDP-D-perosamine biosynthesis
1. GDP-D-mannose 4,6-dehydratase;GDP-mannose 4,6-dehydratase;GDP-alpha-D-mannose 4,6-dehydratase;GDP-D-mannose dehydratase, EC 4.2.1.47
   GDP-alpha-D-mannose => GDP-4-dehydro-alpha-D-rhamnose + H2O  (system)
   Genes: WP_008726296.1

GDP-D-rhamnose biosynthesis
1. GDP-D-mannose 4,6-dehydratase;GDP-mannose 4,6-dehydratase;GDP-alpha-D-mannose 4,6-dehydratase;GDP-D-mannose dehydratase, EC 4.2.1.47
   GDP-alpha-D-mannose => GDP-4-dehydro-alpha-D-rhamnose + H2O  (system)
   Genes: WP_008726296.1

GDP-L-colitose biosynthesis
1. GDP-D-mannose 4,6-dehydratase;GDP-mannose 4,6-dehydratase;GDP-alpha-D-mannose 4,6-dehydratase;GDP-D-mannose dehydratase, EC 4.2.1.47
   GDP-alpha-D-mannose => GDP-4-dehydro-alpha-D-rhamnose + H2O  (system)
   Genes: WP_008726296.1

GDP-L-fucose biosynthesis I (from GDP-D-mannose)
1. GDP-D-mannose 4,6-dehydratase;GDP-mannose 4,6-dehydratase;GDP-alpha-D-mannose 4,6-dehydratase;GDP-D-mannose dehydratase, EC 4.2.1.47
   GDP-alpha-D-mannose => GDP-4-dehydro-alpha-D-rhamnose + H2O  (system)
   Genes: WP_008726296.1

GDP-mycosamine biosynthesis
1. GDP-D-mannose 4,6-dehydratase;GDP-mannose 4,6-dehydratase;GDP-alpha-D-mannose 4,6-dehydratase;GDP-D-mannose dehydratase, EC 4.2.1.47
   GDP-alpha-D-mannose => GDP-4-dehydro-alpha-D-rhamnose + H2O  (system)
   Genes: WP_008726296.1

L-galactonate degradation
1. L-galactonate 5-dehydrogenase;L-galactonate oxidoreductase, EC 1.1.1.414
   aldehydo-L-galactonate + NAD+ <=> D-tagaturonate + NADH + H+  (system)
   Genes: WP_008719954.1 or WP_008726174.1

polymyxin A biosynthesis
1. polymyxin A synthetase
   10 ATP + 6-methyloctanoyl-CoA + 6 L-2,4-diaminobutanoate + L-leucine + 3 L-threonine => 10 AMP + coenzyme A + polymyxin A + 10 diphosphate + 11 H+  (system)
   Genes: WP_040382113.1

tetrahydrofolate salvage from 5,10-methenyltetrahydrofolate
1. methenyl tetrahydrofolate cyclohydrolase;methenyltetrahydrofolate cyclohydrolase;5,10-methenyltetrahydrofolate 5-hydrolase (decyclizing);5,10-methenyl-tetrahydropteroyl-[gamma-Glu] 5-hydrolase (decyclizing), EC 3.5.4.9
   5-10-METHENYL-THF-GLU-N + H2O <=> FORMYL-THF-GLU-N + H+  (system)
   Genes: WP_008718769.1 or WP_008718771.1
2. phosphoribosylglycinamide formyltransferase, EC 2.1.2.2
   N1-(5-phospho-beta-D-ribosyl)glycinamide + FORMYL-THF-GLU-N <=> N2-formyl-N1-(5-phospho-beta-D-ribosyl)glycinamide + H+ + H4PteGlun  (system)
   Genes: WP_008717447.1

anhydromuropeptides recycling II
1. beta-N-acetylhexosaminidase;glcNAc-1,6-anhMurNAcaminidase, EC 3.2.1.52
   N-acetyl-beta-D-glucosamine-1,6-anhydro-N-acetyl-beta-D-muramate + H2O => 1,6-anhydro-N-acetyl-beta-muramate + N-acetyl-beta-D-glucosamine  (system)
   Genes: WP_040380544.1

C4 photosynthetic carbon assimilation cycle, NADP-ME type
1. carbonic anhydrase;carbonate dehydratase;beta-carbonic anhydrase, EC 4.2.1.1
   hydrogencarbonate + H+ <=> CO2 + H2O  (system)
   Genes: WP_040381812.1
   Evidence: PMID 2433278
2. malate dehydrogenase (oxaloacetate-decarboxylating) (NADP+), EC 1.1.1.40
   (S)-malate + NADP+ => CO2 + NADPH + pyruvate  (system)
   Genes: WP_008725276.1

CO2 fixation into oxaloacetate (anaplerotic)
1. carbonic anhydrase;carbonate dehydratase;beta-carbonic anhydrase, EC 4.2.1.1
   hydrogencarbonate + H+ <=> CO2 + H2O  (system)
   Genes: WP_040381812.1
   Evidence: PMID 2433278

cyanate degradation
1. carbonic anhydrase;carbonate dehydratase;beta-carbonic anhydrase, EC 4.2.1.1
   hydrogencarbonate + H+ <=> CO2 + H2O  (system)
   Genes: WP_040381812.1
   Evidence: PMID 2433278

O-antigen building blocks biosynthesis (E. coli)
1. UDP-galactopyranose mutase, EC 5.4.99.9
   UDP-alpha-D-galactose <=> UDP-alpha-D-galactofuranose  (system)
   Genes: WP_008719985.1 or WP_040382756.1

UDP-alpha-D-galactofuranose biosynthesis
1. UDP-galactopyranose mutase, EC 5.4.99.9
   UDP-alpha-D-galactose <=> UDP-alpha-D-galactofuranose  (system)
   Genes: WP_008719985.1 or WP_040382756.1

mycolyl-arabinogalactan-peptidoglycan complex biosynthesis
1. UDP-glucose 4-epimerase;UDP-galactose 4-epimerase;UDP-D-glucose/UDP-D-galactose 4-epimerase;UDP-glucose-4-epimerase, EC 5.1.3.2
   UDP-alpha-D-glucose <=> UDP-alpha-D-galactose  (system)
   Genes: WP_008716363.1
2. UDP-galactopyranose mutase, EC 5.4.99.9
   UDP-alpha-D-galactose <=> UDP-alpha-D-galactofuranose  (system)
   Genes: WP_008719985.1 or WP_040382756.1

superpathway of UDP-glucose-derived O-antigen building blocks biosynthesis
1. UDP-glucose 4-epimerase;UDP-galactose 4-epimerase;UDP-D-glucose/UDP-D-galactose 4-epimerase;UDP-glucose-4-epimerase, EC 5.1.3.2
   UDP-alpha-D-glucose <=> UDP-alpha-D-galactose  (system)
   Genes: WP_008716363.1
2. UDP-galactopyranose mutase, EC 5.4.99.9
   UDP-alpha-D-galactose <=> UDP-alpha-D-galactofuranose  (system)
   Genes: WP_008719985.1 or WP_040382756.1

pectin degradation II
1. D-galacturonate isomerase, EC 5.3.1.12
   aldehydo-D-galacturonate <=> D-tagaturonate  (system)
   Genes: WP_008716709.1 or WP_008719052.1 or WP_008720023.1

D-galactonate degradation
1. D-galactonate dehydratase, EC 4.2.1.140, 4.2.1.6
   D-galactonate => 2-dehydro-3-deoxy-D-galactonate + H2O  (system)
   Genes: WP_025486357.1 or WP_040382459.1

D-galactarate degradation II
1. galactarate dehydratase;D-galactarate dehydratase, EC 4.2.1.42
   D-galactarate => 5-dehydro-4-deoxy-D-glucarate + H2O  (system)
   Genes: WP_008717167.1

TCA cycle II (plants and fungi)
1. fumarase;fumarate hydratase;fumarase C;fumarase A;fumarase B, EC 4.2.1.2
   (S)-malate <=> fumarate + H2O  (system)
   Genes: WP_040381899.1
2. citrate synthase, EC 2.3.3.16, 2.3.3.1
   acetyl-CoA + oxaloacetate + H2O => citrate + coenzyme A + H+  (system)
   Genes: WP_008725922.1 or WP_025487043.1

TCA cycle III (animals)
1. fumarase;fumarate hydratase;fumarase C;fumarase A;fumarase B, EC 4.2.1.2
   (S)-malate <=> fumarate + H2O  (system)
   Genes: WP_040381899.1
2. citrate synthase, EC 2.3.3.16, 2.3.3.1
   acetyl-CoA + oxaloacetate + H2O => citrate + coenzyme A + H+  (system)
   Genes: WP_008725922.1 or WP_025487043.1

anaerobic energy metabolism (invertebrates, mitochondrial)
1. fumarase;fumarate hydratase;fumarase C;fumarase A;fumarase B, EC 4.2.1.2
   (S)-malate <=> fumarate + H2O  (system)
   Genes: WP_040381899.1
2. propionyl-CoA carboxylase;propionyl CoA carboxylase, EC 6.4.1.3
   ATP + hydrogencarbonate + propanoyl-CoA <=> ADP + (S)-methylmalonyl-CoA + H+ + phosphate  (system)
   Genes: WP_008719700.1

pyruvate fermentation to propanoate I
1. fumarase;fumarate hydratase;fumarase C;fumarase A;fumarase B, EC 4.2.1.2
   (S)-malate <=> fumarate + H2O  (system)
   Genes: WP_040381899.1

superpathway of glyoxylate cycle and fatty acid degradation
1. fumarase;fumarate hydratase;fumarase C;fumarase A;fumarase B, EC 4.2.1.2
   (S)-malate <=> fumarate + H2O  (system)
   Genes: WP_040381899.1
2. phosphoenolpyruvate carboxykinase (ATP), EC 4.1.1.49
   ATP + oxaloacetate => ADP + CO2 + phosphoenolpyruvate  (system)
   Genes: WP_008725578.1

D-serine degradation
1. 2-iminopropanoate deaminase, EC 3.5.99.10
   2-iminopropanoate + H2O => ammonium + pyruvate  (system)
   Genes: WP_008716881.1 or WP_008724229.1

L-cysteine degradation II
1. 2-iminopropanoate deaminase, EC 3.5.99.10
   2-iminopropanoate + H2O => ammonium + pyruvate  (system)
   Genes: WP_008716881.1 or WP_008724229.1

L-methionine biosynthesis II (plants)
1. 2-iminopropanoate deaminase, EC 3.5.99.10
   2-iminopropanoate + H2O => ammonium + pyruvate  (system)
   Genes: WP_008716881.1 or WP_008724229.1

L-serine degradation
1. 2-iminopropanoate deaminase, EC 3.5.99.10
   2-iminopropanoate + H2O => ammonium + pyruvate  (system)
   Genes: WP_008716881.1 or WP_008724229.1

felinine and 3-methyl-3-sulfanylbutan-1-ol biosynthesis
1. 2-iminopropanoate deaminase, EC 3.5.99.10
   2-iminopropanoate + H2O => ammonium + pyruvate  (system)
   Genes: WP_008716881.1 or WP_008724229.1

glutathione-mediated detoxification I
1. 2-iminopropanoate deaminase, EC 3.5.99.10
   2-iminopropanoate + H2O => ammonium + pyruvate  (system)
   Genes: WP_008716881.1 or WP_008724229.1

L-cysteine biosynthesis III (from L-homocysteine)
1. 2-iminobutanoate deaminase, EC 3.5.99.10
   2-iminobutanoate + H+ + H2O => 2-oxobutanoate + ammonium  (system)
   Genes: WP_008716881.1 or WP_008724229.1

L-methionine degradation II
1. 2-iminobutanoate deaminase, EC 3.5.99.10
   2-iminobutanoate + H+ + H2O => 2-oxobutanoate + ammonium  (system)
   Genes: WP_008716881.1 or WP_008724229.1

L-threonine degradation I
1. 2-iminobutanoate deaminase, EC 3.5.99.10
   2-iminobutanoate + H+ + H2O => 2-oxobutanoate + ammonium  (system)
   Genes: WP_008716881.1 or WP_008724229.1
2. phosphate propionyltransferase;phosphate propanoyltransferase, EC 2.3.1.222
   propanoyl-CoA + phosphate <=> coenzyme A + propanoyl phosphate  (system)
   Genes: WP_008717090.1
   Evidence: PMID 17158662

hypoglycin biosynthesis
1. 2-iminobutanoate deaminase, EC 3.5.99.10
   2-iminobutanoate + H+ + H2O => 2-oxobutanoate + ammonium  (system)
   Genes: WP_008716881.1 or WP_008724229.1

lactate biosynthesis (archaea)
1. L-fuculose-phosphate aldolase;L-fuculose-1-phosphate aldolase, EC 4.1.2.17
   L-fuculose 1-phosphate => glycerone phosphate + (S)-lactaldehyde  (system)
   Genes: WP_008716082.1 or WP_008722229.1

D-sorbitol degradation I
1. fructokinase;ATP:D-fructose 6-phosphotransferase;manno(fructo)kinase, EC 2.7.1.4
   ATP + beta-D-fructofuranose => ADP + beta-D-fructofuranose 6-phosphate + H+  (system)
   Genes: WP_008719951.1 or WP_008721118.1 or WP_008725507.1 or WP_083795333.1
2. D-sorbitol dehydrogenase;L-sorbitol dehydrogenase, EC 1.1.1.14
   NAD+ + D-sorbitol <=> keto-D-fructose + NADH + H+  (system)
   Genes: WP_008718337.1 or WP_008721349.1 or WP_008722060.1 or WP_008722066.1 or WP_008723168.1 or WP_040382371.1
   Evidence: PMID 19723296, 21212945

mannitol cycle
1. fructokinase;ATP:D-fructose 6-phosphotransferase;manno(fructo)kinase, EC 2.7.1.4
   ATP + beta-D-fructofuranose => ADP + beta-D-fructofuranose 6-phosphate + H+  (system)
   Genes: WP_008719951.1 or WP_008721118.1 or WP_008725507.1 or WP_083795333.1

sucrose degradation VII (sucrose 3-dehydrogenase)
1. fructokinase;ATP:D-fructose 6-phosphotransferase;manno(fructo)kinase, EC 2.7.1.4
   ATP + beta-D-fructofuranose => ADP + beta-D-fructofuranose 6-phosphate + H+  (system)
   Genes: WP_008719951.1 or WP_008721118.1 or WP_008725507.1 or WP_083795333.1

carbon tetrachloride degradation II
1. NADP-dependent formate dehydrogenase, EC 1.17.1.10
   formate + NADP+ <=> CO2 + NADPH  (system)
   Genes: WP_008721877.1

phosphatidate biosynthesis (yeast)
1. oleoyl-CoA: lysophosphatidate acyltransferase;oleoyl-CoA:lysophosphatidate acyltransferase;acyl-CoA:lyso-phosphatidate acyltransferase, EC 2.3.1.51
   1-oleoyl-sn-glycerol 3-phosphate + oleoyl-CoA => coenzyme A + dioleoyl phosphatidate  (system)
   Genes: WP_008724072.1
   Evidence: PMID 20016004

phospholipid remodeling (phosphatidate, yeast)
1. oleoyl-CoA: lysophosphatidate acyltransferase;oleoyl-CoA:lysophosphatidate acyltransferase;acyl-CoA:lyso-phosphatidate acyltransferase, EC 2.3.1.51
   1-oleoyl-sn-glycerol 3-phosphate + oleoyl-CoA => coenzyme A + dioleoyl phosphatidate  (system)
   Genes: WP_008724072.1
   Evidence: PMID 20016004